AGORA2 Salmonella enterica subsp enterica serovar Enteritidis str 648905 5 18: Glycerophospholipid metabolism (part 1 of 2)
Organism: Salmonella enterica subsp enterica serovar Enteritidis str 648905 5 18
203 reactions and 68 genes.

1. CDPcholine:1-alkenyl-2-acylglycerol cholinephosphotransferase (AAGCPT)
   1-Alkenyl-2-acylglycerol + CDPcholine <-> Choline plasmalogen + CMP + H+  (cytosol)
   Genes: WP_000039997.1

2. Acetyl-CoA:1-alkyl-sn-glycero-3-phosphate 2-O-acetyltransferase (AGPAT)
   1-alkyl-sn-glycerol 3-phosphate(1-) + Acetyl-CoA + H+ <-> 2-Acetyl-1-alkyl-sn-glycero-3-phosphate + CoA  (cytosol)
   Genes: SEEE5518_RS31590 or WP_001263889.1

3. 14-methyl-hexa-decanoyl-ACP[acyl-carrier-protein] transferase (AIHPDCOATA), EC 2.3.1.180
   14-methyl-hexa-decanoyl-ACP + CoA <-> acyl carrier protein + fa12coa,Anteiso-C17:0 CoA Anteisoheptadecanoyl-CoA  (cytosol)
   Genes: SEEE5518_RS32155 or WP_000191342.1

4. 2-methylbutanoyl-CoA[acyl-carrier-protein] transferase (2MBCOATA), EC 2.3.1.180
   2-methylbutanoyl-CoA(4-) + acyl carrier protein <-> 2-methylbutanoyl-ACP,2-methylbutyryl-ACP + CoA  (cytosol)
   Genes: SEEE5518_RS32155 or WP_000191342.1

5. 12-methyl-tetra-decanoyl-ACP[acyl-carrier-protein] transferase (AIPDCOATA), EC 2.3.1.180
   12-methyl-tetra-decanoyl-ACP + CoA <-> acyl carrier protein + fa4coa,Anteiso-C15:0 CoA Anteisopentadecanoyl-CoA  (cytosol)
   Genes: SEEE5518_RS32155 or WP_000191342.1

6. 2-methylpropionyl-CoA[acyl-carrier-protein] transferase (IBCOATA), EC 2.3.1.180
   acyl carrier protein + isobutyryl-CoA(4-) <-> 2-methylpropionyl-ACP,isobutyryl-ACP + CoA  (cytosol)
   Genes: WP_000191342.1 or SEEE5518_RS32155

7. 14-methyl-pentadecanoyl-ACP[acyl-carrier-protein] transferase (IHDCOATA), EC 2.3.1.180
   14-methyl-pentadecanoyl-ACP + CoA <-> acyl carrier protein + fa6coa,Iso-C16:0 CoA Isohexadecanoyl-CoA  (cytosol)
   Genes: WP_000191342.1 or SEEE5518_RS32155

8. 15-methyl-hexa-decanoyl-ACP[acyl-carrier-protein] transferase (IHPDCOATA), EC 2.3.1.180
   15-methyl-hexa-decanoyl-ACP + CoA <-> acyl carrier protein + fa11coa, Iso-C17:0 CoA Isoheptadecanoyl-CoA  (cytosol)
   Genes: WP_000191342.1 or SEEE5518_RS32155

9. 13-methyl-tetra-decanoyl-ACP[acyl-carrier-protein] transferase (IPDCOATA), EC 2.3.1.180
   13-methyl-tetra-decanoyl-ACP + CoA <-> acyl carrier protein + fa3coa,Iso-C15:0 CoA Isopentadecanoyl-CoA  (cytosol)
   Genes: SEEE5518_RS32155 or WP_000191342.1

10. 12-methyl-tridecanoyl-ACP[acyl-carrier-protein] transferase (ITDCOATA), EC 2.3.1.180
   12-methyl-tridecanoyl-ACP + CoA <-> acyl carrier protein + fa1coa,Iso-C14:0 CoA Isotetradecanoyl-CoA  (cytosol)
   Genes: SEEE5518_RS32155 or WP_000191342.1

11. 3-methylbutanoyl-CoA[acyl-carrier-protein] transferase (IVCOATA), EC 2.3.1.180
   acyl carrier protein + Isovaleryl-CoA <-> 3-methylbutanoyl-ACP,isovaleryl-ACP + CoA  (cytosol)
   Genes: SEEE5518_RS32155 or WP_000191342.1

12. hexadecanoyl-ACP[acyl-carrier-protein] transferase (PMTCOATA), EC 2.3.1.180
   CoA + Palmitoyl-ACP (n-C16:0ACP) <-> acyl carrier protein + Palmitoyl-CoA (n-C16:0CoA)  (cytosol)
   Genes: SEEE5518_RS32155 or WP_000191342.1

13. stearyl-ACP[acyl-carrier-protein] transferase (STCOATA), EC 2.3.1.180
   CoA + Octadecanoyl-ACP (n-C18:0ACP) <-> acyl carrier protein + Stearoyl-CoA (n-C18:0CoA)  (cytosol)
   Genes: SEEE5518_RS32155 or WP_000191342.1

14. tetradecanoyl-ACP[acyl-carrier-protein] transferase (TDCOATA), EC 2.3.1.180
   CoA + Myristoyl-ACP (n-C14:0ACP) <-> acyl carrier protein + Tetradecanoyl-CoA (n-C14:0CoA)  (cytosol)
   Genes: WP_000191342.1 or SEEE5518_RS32155

15. myristoyl-1-acylglycerol-3-phosphate O-acyltransferase (ACOAAGPAT140), EC 2.3.1.51
   1-tetradecanoyl-sn-glycerol 3-phosphate + Tetradecanoyl-CoA (n-C14:0CoA) -> CoA + 1,2-ditetradecanoyl-sn-glycerol 3-phosphate  (cytosol)
   Genes: SEEE5518_RS34840 or WP_000965730.1

16. CDP-diacylglycerol synthetase (n-C14:0) (DASYN140), EC 2.7.7.41
   CTP + H+ + 1,2-ditetradecanoyl-sn-glycerol 3-phosphate -> CDP-1,2-ditetradecanoylglycerol + Diphosphate  (cytosol)
   Genes: WP_000922422.1 or SEEE5518_RS25415

17. CDP-Diacylglycerol pyrophostatase (n-C14:0) (CDAPPA140), EC 3.6.1.26
   CDP-1,2-ditetradecanoylglycerol + H2O -> CMP + 2 H+ + 1,2-ditetradecanoyl-sn-glycerol 3-phosphate  (cytosol)
   Genes: SEEE5518_RS32800 or WP_000750762.1

18. Phosphatidylglycerol synthase (n-C14:0) (PGSA140), EC 2.7.8.5
   CDP-1,2-ditetradecanoylglycerol + Glycerol 3-phosphate -> CMP + H+ + Phosphatidylglycerophosphate (ditetradecanoyl, n-C14:0)  (cytosol)
   Genes: SEEE5518_RS39915 or WP_001160192.1

19. phosphatidylglycerol phosphate phosphatase (n-C14:0) (PGPP140), EC 3.1.3.27
   H2O + Phosphatidylglycerophosphate (ditetradecanoyl, n-C14:0) -> Phosphatidylglycerol (ditetradecanoyl, n-C14:0) + phosphate  (cytosol)
   Genes: (SEEE5518_RS41045 or WP_000154063.1) or (SEEE5518_RS34400 or WP_000948651.1)

20. myristoyl-cardiolipin synthase (CLPNS140), EC 2.7.8.-
   2 Phosphatidylglycerol (ditetradecanoyl, n-C14:0) <-> cardiolipin (tetratetradecanoyl, n-C14:0) + Glycerol  (cytosol)
   Genes: SEEE5518_RS34540 or SEEE5518_RS30430

21. palmitoyl-cardiolipin synthase (CLPNS160), EC 2.7.8.-
   2 Phosphatidylglycerol (dihexadecanoyl, n-C16:0) <-> cardiolipin (tetrahexadecanoyl, n-C16:0) + Glycerol  (cytosol)
   Genes: SEEE5518_RS30430 or SEEE5518_RS34540

22. stearoyl-cardiolipin synthase (CLPNS180), EC 2.7.8.-
   2 Phosphatidylglycerol (dioctadecanoyl, n-C18:0) <-> cardiolipin (tetraoctadecanoyl, n-C18:0) + Glycerol  (cytosol)
   Genes: SEEE5518_RS30430 or SEEE5518_RS34540

23. anteisopentadecanoyl-cardiolipin synthase (CLPNSAI15), EC 2.7.8.-
   2 Phosphatidylglycerol (12-methyl-tetradecanoyl, anteiso-C15) <-> cardiolipin (12-methyl-tetradecanoyl, anteiso-C15) + Glycerol  (cytosol)
   Genes: SEEE5518_RS30430 or SEEE5518_RS34540

24. anteisoheptadecanoyl-cardiolipin synthase (CLPNSAI17), EC 2.7.8.-
   2 Phosphatidylglycerol (14-methyl-hexadecanoyl, anteiso-C17) <-> cardiolipin (14-methyl-hexadecanoyl, anteiso-C17) + Glycerol  (cytosol)
   Genes: SEEE5518_RS34540 or SEEE5518_RS30430

25. isotetradecanoyl-cardiolipin synthase (CLPNSI14), EC 2.7.8.-
   2 Phosphatidylglycerol (12-methyltridecanoyl, iso-C14) <-> cardiolipin (12-methyl-tridecanoyl, iso-C14) + Glycerol  (cytosol)
   Genes: SEEE5518_RS30430 or SEEE5518_RS34540

26. isopentadecanoyl-cardiolipin synthase (CLPNSI15), EC 2.7.8.-
   2 Phosphatidylglycerol (13-methyltetradecanoyl, iso-C15) <-> cardiolipin (13-methyl-tetradecanoyl, iso-C15) + Glycerol  (cytosol)
   Genes: SEEE5518_RS30430 or SEEE5518_RS34540

27. isohexadecanoyl-cardiolipin synthase (CLPNSI16), EC 2.7.8.-
   2 Phosphatidylglycerol (14-methylpentadecanoyl, iso-C16) <-> cardiolipin (14-methyl-pentadecanoyl, iso-C16) + Glycerol  (cytosol)
   Genes: SEEE5518_RS34540 or SEEE5518_RS30430

28. isoheptadecanoyl-cardiolipin synthase (CLPNSI17), EC 2.7.8.-
   2 Phosphatidylglycerol (15-methyl-hexadecanoyl, iso-C17) <-> cardiolipin (15-methyl-hexadecanoyl, iso-C17) + Glycerol  (cytosol)
   Genes: SEEE5518_RS30430 or SEEE5518_RS34540

29. Glycerol dehydrogenase (GLYCDx), EC 1.1.1.6
   Glycerol + NAD+ -> glycerone + H+ + NADH  (cytosol)
   Genes: (SEEE5518_RS32570 or SEEE5518_RS41870 or SEEE5518_RS44485 or WP_000374031.1 or WP_000258844.1) or (SEEE5518_RS41870 or SEEE5518_RS44485 or SEEE5518_RS32570 or WP_000258844.1 or WP_000374031.1)

30. Glycerol Kinase (GLYK), EC 2.7.1.30
   ATP + Glycerol -> ADP + Glycerol 3-phosphate + H+  (cytosol)
   Genes: WP_000136809.1 or SEEE5518_RS32695

31. glycerol-3-phosphate acyltransferase (C12:0) (G3PAT120), EC 2.3.1.15
   Dodecanoyl-ACP (n-C12:0ACP) + Glycerol 3-phosphate -> 1-acyl-sn-glycerol 3-phosphate(2-) + acyl carrier protein  (cytosol)
   Genes: (SEEE5518_RS38945 or WP_001272784.1) or (SEEE5518_RS34675 and SEEE5518_RS32165)

32. 1-tetradecanoyl-sn-glycerol 3-phosphate O-acyltransferase (n-C12:0) (AGPAT120), EC 2.3.1.51
   1-acyl-sn-glycerol 3-phosphate(2-) + Dodecanoyl-ACP (n-C12:0ACP) -> acyl carrier protein + 1,2-didodecanoyl-sn-glycerol 3-phosphate  (cytosol)
   Genes: SEEE5518_RS34840 or WP_000965730.1

33. CDP-diacylglycerol synthetase (n-C12:0) (DASYN120), EC 2.7.7.41
   CTP + H+ + 1,2-didodecanoyl-sn-glycerol 3-phosphate -> CDP-1,2-didodecanoylglycerol + Diphosphate  (cytosol)
   Genes: WP_000922422.1 or SEEE5518_RS25415

34. CDP-Diacylglycerol pyrophostatase (n-C12:0) (CDAPPA120), EC 3.6.1.26
   CDP-1,2-didodecanoylglycerol + H2O -> CMP + 2 H+ + 1,2-didodecanoyl-sn-glycerol 3-phosphate  (cytosol)
   Genes: WP_000750762.1 or SEEE5518_RS32800

35. Phosphatidylglycerol synthase (n-C12:0) (PGSA120), EC 2.7.8.5
   CDP-1,2-didodecanoylglycerol + Glycerol 3-phosphate -> CMP + H+ + Phosphatidylglycerophosphate (didodecanoyl, n-C12:0)  (cytosol)
   Genes: SEEE5518_RS39915 or WP_001160192.1

36. phosphatidylglycerol phosphate phosphatase (n-C14:0) (PGPP120), EC 3.1.3.27
   H2O + Phosphatidylglycerophosphate (didodecanoyl, n-C12:0) -> Phosphatidylglycerol (didodecanoyl, n-C12:0) + phosphate  (cytosol)
   Genes: (SEEE5518_RS41045 or WP_000154063.1) or (SEEE5518_RS34400 or WP_000948651.1)

37. Phosphatidylserine syntase (n-C12:0) (PSSA120), EC 2.7.8.8
   CDP-1,2-didodecanoylglycerol + L-serine -> CMP + H+ + phosphatidylserine (didodecanoyl, n-C12:0)  (cytosol)
   Genes: SEEE5518_RS25270

38. Phosphatidylserine decarboxylase (n-C12:0) (PSD120), EC 4.1.1.65
   H+ + phosphatidylserine (didodecanoyl, n-C12:0) -> CO2 + phosphatidylethanolamine (didodecanoyl, n-C12:0)  (cytosol)
   Genes: SEEE5518_RS38415

39. Lysophospholipase L1 (2-acylglycerophosphotidate, n-C12:0) (LPLIPAL1A120), EC 3.1.1.5
   1-acyl-sn-glycerol 3-phosphate(2-) + H2O -> laurate + Glycerol 3-phosphate + H+  (cytosol)
   Genes: WP_000487682.1 or SEEE5518_RS37410

40. glycerol-3-phosphate acyltransferase (C14:0) (G3PAT140), EC 2.3.1.15
   Glycerol 3-phosphate + Myristoyl-ACP (n-C14:0ACP) -> 1-tetradecanoyl-sn-glycerol 3-phosphate + acyl carrier protein  (cytosol)
   Genes: (SEEE5518_RS38945 or WP_001272784.1) or (SEEE5518_RS32165 and SEEE5518_RS34675)

41. 1-tetradecanoyl-sn-glycerol 3-phosphate O-acyltransferase (n-C14:0) (AGPAT140), EC 2.3.1.51
   1-tetradecanoyl-sn-glycerol 3-phosphate + Myristoyl-ACP (n-C14:0ACP) -> acyl carrier protein + 1,2-ditetradecanoyl-sn-glycerol 3-phosphate  (cytosol)
   Genes: WP_000965730.1 or SEEE5518_RS34840

42. Lysophospholipase L1 (2-acylglycerophosphotidate, n-C14:0) (LPLIPAL1A140), EC 3.1.1.5
   1-tetradecanoyl-sn-glycerol 3-phosphate + H2O -> Glycerol 3-phosphate + H+ + tetradecanoate (n-C14:0)  (cytosol)
   Genes: SEEE5518_RS37410 or WP_000487682.1

43. glycerol-3-phosphate acyltransferase (C14:1) (G3PAT141), EC 2.3.1.15
   Glycerol 3-phosphate + cis-tetradec-7-enoyl-[acyl-carrier protein] (n-C14:1) -> 1-tetradec-7-enoyl-sn-glycerol 3-phosphate + acyl carrier protein  (cytosol)
   Genes: (WP_001272784.1 or SEEE5518_RS38945) or (SEEE5518_RS34675 and SEEE5518_RS32165)

44. 1-tetradec-7-enoyl-sn-glycerol 3-phosphate O-acyltransferase (n-C14:1) (AGPAT141), EC 2.3.1.51
   1-tetradec-7-enoyl-sn-glycerol 3-phosphate + cis-tetradec-7-enoyl-[acyl-carrier protein] (n-C14:1) -> acyl carrier protein + 1,2-ditetradec-7-enoyl-sn-glycerol 3-phosphate  (cytosol)
   Genes: SEEE5518_RS34840 or WP_000965730.1

45. CDP-diacylglycerol synthetase (n-C14:1) (DASYN141), EC 2.7.7.41
   CTP + H+ + 1,2-ditetradec-7-enoyl-sn-glycerol 3-phosphate -> CDP-1,2-ditetradec-7-enoylglycerol + Diphosphate  (cytosol)
   Genes: SEEE5518_RS25415 or WP_000922422.1

46. CDP-Diacylglycerol pyrophostatase (n-C14:1) (CDAPPA141), EC 3.6.1.26
   CDP-1,2-ditetradec-7-enoylglycerol + H2O -> CMP + 2 H+ + 1,2-ditetradec-7-enoyl-sn-glycerol 3-phosphate  (cytosol)
   Genes: SEEE5518_RS32800 or WP_000750762.1

47. Phosphatidylglycerol synthase (n-C14:1) (PGSA141), EC 2.7.8.5
   CDP-1,2-ditetradec-7-enoylglycerol + Glycerol 3-phosphate -> CMP + H+ + Phosphatidylglycerophosphate (ditetradec-7-enoyl, n-C14:1)  (cytosol)
   Genes: SEEE5518_RS39915 or WP_001160192.1

48. phosphatidylglycerol phosphate phosphatase (n-C14:1) (PGPP141), EC 3.1.3.27
   H2O + Phosphatidylglycerophosphate (ditetradec-7-enoyl, n-C14:1) -> Phosphatidylglycerol (ditetradec-7-enoyl, n-C14:1) + phosphate  (cytosol)
   Genes: (SEEE5518_RS41045 or WP_000154063.1) or (SEEE5518_RS34400 or WP_000948651.1)

49. Phosphatidylserine syntase (n-C14:1) (PSSA141), EC 2.7.8.8
   CDP-1,2-ditetradec-7-enoylglycerol + L-serine -> CMP + H+ + phosphatidylserine (ditetradec-7-enoyl, n-C14:1)  (cytosol)
   Genes: SEEE5518_RS25270

50. Phosphatidylserine decarboxylase (n-C14:1) (PSD141), EC 4.1.1.65
   H+ + phosphatidylserine (ditetradec-7-enoyl, n-C14:1) -> CO2 + phosphatidylethanolamine (ditetradec-7-enoyl, n-C14:1)  (cytosol)
   Genes: SEEE5518_RS38415

51. Lysophospholipase L1 (2-acylglycerophosphotidate, n-C14:1) (LPLIPAL1A141), EC 3.1.1.5
   1-tetradec-7-enoyl-sn-glycerol 3-phosphate + H2O -> Glycerol 3-phosphate + H+ + tetradecenoate (n-C14:1)  (cytosol)
   Genes: WP_000487682.1 or SEEE5518_RS37410

52. glycerol-3-phosphate acyltransferase (C16:0) (G3PAT160), EC 2.3.1.15
   Glycerol 3-phosphate + Palmitoyl-ACP (n-C16:0ACP) -> 1-hexadecanoyl-sn-glycerol 3-phosphate + acyl carrier protein  (cytosol)
   Genes: (WP_001272784.1 or SEEE5518_RS38945) or (SEEE5518_RS34675 and SEEE5518_RS32165)

53. palmitoyl-1-acylglycerol-3-phosphate O-acyltransferase (ACOAAGPAT160), EC 2.3.1.51
   1-hexadecanoyl-sn-glycerol 3-phosphate + Palmitoyl-CoA (n-C16:0CoA) -> CoA + 1,2-dihexadecanoyl-sn-glycerol 3-phosphate  (cytosol)
   Genes: WP_000965730.1 or SEEE5518_RS34840

54. CDP-diacylglycerol synthetase (n-C16:0) (DASYN160), EC 2.7.7.41
   CTP + H+ + 1,2-dihexadecanoyl-sn-glycerol 3-phosphate -> CDP-1,2-dihexadecanoylglycerol + Diphosphate  (cytosol)
   Genes: SEEE5518_RS25415 or WP_000922422.1

55. CDP-Diacylglycerol pyrophostatase (n-C16:0) (CDAPPA160), EC 3.6.1.26
   CDP-1,2-dihexadecanoylglycerol + H2O -> CMP + 2 H+ + 1,2-dihexadecanoyl-sn-glycerol 3-phosphate  (cytosol)
   Genes: WP_000750762.1 or SEEE5518_RS32800

56. Phosphatidylglycerol synthase (n-C16:0) (PGSA160), EC 2.7.8.5
   CDP-1,2-dihexadecanoylglycerol + Glycerol 3-phosphate -> CMP + H+ + Phosphatidylglycerophosphate (dihexadecanoyl, n-C16:0)  (cytosol)
   Genes: SEEE5518_RS39915 or WP_001160192.1

57. phosphatidylglycerol phosphate phosphatase (n-C16:0) (PGPP160), EC 3.1.3.27
   H2O + Phosphatidylglycerophosphate (dihexadecanoyl, n-C16:0) -> Phosphatidylglycerol (dihexadecanoyl, n-C16:0) + phosphate  (cytosol)
   Genes: (WP_000154063.1 or SEEE5518_RS41045) or (WP_000948651.1 or SEEE5518_RS34400)

58. Phosphatidylserine syntase (n-C16:0) (PSSA160), EC 2.7.8.8
   CDP-1,2-dihexadecanoylglycerol + L-serine -> CMP + H+ + phosphatidylserine (dihexadecanoyl, n-C16:0)  (cytosol)
   Genes: SEEE5518_RS25270

59. Phosphatidylserine decarboxylase (n-C16:0) (PSD160), EC 4.1.1.65
   H+ + phosphatidylserine (dihexadecanoyl, n-C16:0) -> CO2 + phosphatidylethanolamine (dihexadecanoyl, n-C16:0)  (cytosol)
   Genes: SEEE5518_RS38415

60. 1-hexadecanoyl-sn-glycerol 3-phosphate O-acyltransferase (n-C16:0) (AGPAT160), EC 2.3.1.51
   1-hexadecanoyl-sn-glycerol 3-phosphate + Palmitoyl-ACP (n-C16:0ACP) -> acyl carrier protein + 1,2-dihexadecanoyl-sn-glycerol 3-phosphate  (cytosol)
   Genes: SEEE5518_RS34840 or WP_000965730.1

61. Lysophospholipase L1 (2-acylglycerophosphotidate, n-C16:0) (LPLIPAL1A160), EC 3.1.1.5
   1-hexadecanoyl-sn-glycerol 3-phosphate + H2O -> Glycerol 3-phosphate + H+ + Hexadecanoate (n-C16:0)  (cytosol)
   Genes: WP_000487682.1 or SEEE5518_RS37410

62. glycerol-3-phosphate acyltransferase (C16:1) (G3PAT161), EC 2.3.1.15
   Glycerol 3-phosphate + cis-hexadec-9-enoyl-[acyl-carrier protein] (n-C16:1) -> 1-hexadec-9-enoyl-sn-glycerol 3-phosphate + acyl carrier protein  (cytosol)
   Genes: (SEEE5518_RS38945 or WP_001272784.1) or (SEEE5518_RS34675 and SEEE5518_RS32165)

63. 1-hexadec-7-enoyl-sn-glycerol 3-phosphate O-acyltransferase (n-C16:1) (AGPAT161), EC 2.3.1.51
   1-hexadec-9-enoyl-sn-glycerol 3-phosphate + cis-hexadec-9-enoyl-[acyl-carrier protein] (n-C16:1) -> acyl carrier protein + 1,2-dihexadec-9-enoyl-sn-glycerol 3-phosphate  (cytosol)
   Genes: SEEE5518_RS34840 or WP_000965730.1

64. CDP-diacylglycerol synthetase (n-C16:1) (DASYN161), EC 2.7.7.41
   CTP + H+ + 1,2-dihexadec-9-enoyl-sn-glycerol 3-phosphate -> CDP-1,2-dihexadec-9-enoylglycerol + Diphosphate  (cytosol)
   Genes: SEEE5518_RS25415 or WP_000922422.1

65. CDP-Diacylglycerol pyrophostatase (n-C16:1) (CDAPPA161), EC 3.6.1.26
   CDP-1,2-dihexadec-9-enoylglycerol + H2O -> CMP + 2 H+ + 1,2-dihexadec-9-enoyl-sn-glycerol 3-phosphate  (cytosol)
   Genes: WP_000750762.1 or SEEE5518_RS32800

66. Phosphatidylglycerol synthase (n-C16:1) (PGSA161), EC 2.7.8.5
   CDP-1,2-dihexadec-9-enoylglycerol + Glycerol 3-phosphate -> CMP + H+ + Phosphatidylglycerophosphate (dihexadec-9-enoyl, n-C16:1)  (cytosol)
   Genes: SEEE5518_RS39915 or WP_001160192.1

67. phosphatidylglycerol phosphate phosphatase (n-C16:1) (PGPP161), EC 3.1.3.27
   H2O + Phosphatidylglycerophosphate (dihexadec-9-enoyl, n-C16:1) -> Phosphatidylglycerol (dihexadec-9-enoyl, n-C16:1) + phosphate  (cytosol)
   Genes: (SEEE5518_RS41045 or WP_000154063.1) or (SEEE5518_RS34400 or WP_000948651.1)

68. Phosphatidylserine syntase (n-C16:1) (PSSA161), EC 2.7.8.8
   CDP-1,2-dihexadec-9-enoylglycerol + L-serine -> CMP + H+ + phosphatidylserine (dihexadec-9-enoyl, n-C16:1)  (cytosol)
   Genes: SEEE5518_RS25270

69. Phosphatidylserine decarboxylase (n-C16:1) (PSD161), EC 4.1.1.65
   H+ + phosphatidylserine (dihexadec-9-enoyl, n-C16:1) -> CO2 + phosphatidylethanolamine (dihexadec-9enoyl, n-C16:1)  (cytosol)
   Genes: SEEE5518_RS38415

70. Lysophospholipase L1 (2-acylglycerophosphotidate, n-C16:1) (LPLIPAL1A161), EC 3.1.1.5
   1-hexadec-9-enoyl-sn-glycerol 3-phosphate + H2O -> Glycerol 3-phosphate + H+ + Hexadecenoate (n-C16:1)  (cytosol)
   Genes: WP_000487682.1 or SEEE5518_RS37410

71. glycerol-3-phosphate acyltransferase (C18:0) (G3PAT180), EC 2.3.1.15
   Glycerol 3-phosphate + Octadecanoyl-ACP (n-C18:0ACP) -> 1-octadecanoyl-sn-glycerol 3-phosphate + acyl carrier protein  (cytosol)
   Genes: (SEEE5518_RS38945 or WP_001272784.1) or (SEEE5518_RS34675 and SEEE5518_RS32165)

72. stearoyl-1-acylglycerol-3-phosphate O-acyltransferase (ACOAAGPAT180), EC 2.3.1.51
   1-octadecanoyl-sn-glycerol 3-phosphate + Stearoyl-CoA (n-C18:0CoA) -> CoA + 1,2-dioctadecanoyl-sn-glycerol 3-phosphate  (cytosol)
   Genes: SEEE5518_RS34840 or WP_000965730.1

73. CDP-diacylglycerol synthetase (n-C18:0) (DASYN180), EC 2.7.7.41
   CTP + H+ + 1,2-dioctadecanoyl-sn-glycerol 3-phosphate -> CDP-1,2-dioctadecanoylglycerol + Diphosphate  (cytosol)
   Genes: WP_000922422.1 or SEEE5518_RS25415

74. CDP-Diacylglycerol pyrophostatase (n-C18:0) (CDAPPA180), EC 3.6.1.26
   CDP-1,2-dioctadecanoylglycerol + H2O -> CMP + 2 H+ + 1,2-dioctadecanoyl-sn-glycerol 3-phosphate  (cytosol)
   Genes: SEEE5518_RS32800 or WP_000750762.1

75. Phosphatidylglycerol synthase (n-C18:0) (PGSA180), EC 2.7.8.5
   CDP-1,2-dioctadecanoylglycerol + Glycerol 3-phosphate -> CMP + H+ + Phosphatidylglycerophosphate (dioctadecanoyl, n-C18:0)  (cytosol)
   Genes: WP_001160192.1 or SEEE5518_RS39915

76. phosphatidylglycerol phosphate phosphatase (n-C18:0) (PGPP180), EC 3.1.3.27
   H2O + Phosphatidylglycerophosphate (dioctadecanoyl, n-C18:0) -> Phosphatidylglycerol (dioctadecanoyl, n-C18:0) + phosphate  (cytosol)
   Genes: (WP_000154063.1 or SEEE5518_RS41045) or (SEEE5518_RS34400 or WP_000948651.1)

77. Phosphatidylserine syntase (n-C18:0) (PSSA180), EC 2.7.8.8
   CDP-1,2-dioctadecanoylglycerol + L-serine -> CMP + H+ + phosphatidylserine (dioctadecanoyl, n-C18:0)  (cytosol)
   Genes: SEEE5518_RS25270

78. Phosphatidylserine decarboxylase (n-C18:0) (PSD180), EC 4.1.1.65
   H+ + phosphatidylserine (dioctadecanoyl, n-C18:0) -> CO2 + phosphatidylethanolamine (dioctadecanoyl, n-C18:0)  (cytosol)
   Genes: SEEE5518_RS38415

79. 1-octadecanoyl-sn-glycerol 3-phosphate O-acyltransferase (n-C18:0) (AGPAT180), EC 2.3.1.51
   1-octadecanoyl-sn-glycerol 3-phosphate + Octadecanoyl-ACP (n-C18:0ACP) -> acyl carrier protein + 1,2-dioctadecanoyl-sn-glycerol 3-phosphate  (cytosol)
   Genes: SEEE5518_RS34840 or WP_000965730.1

80. Lysophospholipase L1 (2-acylglycerophosphotidate, n-C18:0) (LPLIPAL1A180), EC 3.1.1.5
   1-octadecanoyl-sn-glycerol 3-phosphate + H2O -> Glycerol 3-phosphate + H+ + octadecanoate (n-C18:0)  (cytosol)
   Genes: WP_000487682.1 or SEEE5518_RS37410

81. glycerol-3-phosphate acyltransferase (C18:1) (G3PAT181), EC 2.3.1.15
   Glycerol 3-phosphate + cis-octadec-11-enoyl-[acyl-carrier protein] (n-C18:1) -> 1-octadec-11-enoyl-sn-glycerol 3-phosphate + acyl carrier protein  (cytosol)
   Genes: (SEEE5518_RS38945 or WP_001272784.1) or (SEEE5518_RS34675 and SEEE5518_RS32165)

82. 1-octadec-7-enoyl-sn-glycerol 3-phosphate O-acyltransferase (n-C18:1) (AGPAT181), EC 2.3.1.51
   1-octadec-11-enoyl-sn-glycerol 3-phosphate + cis-octadec-11-enoyl-[acyl-carrier protein] (n-C18:1) -> acyl carrier protein + 1,2-dioctadec-11-enoyl-sn-glycerol 3-phosphate  (cytosol)
   Genes: WP_000965730.1 or SEEE5518_RS34840

83. CDP-diacylglycerol synthetase (n-C18:1) (DASYN181), EC 2.7.7.41
   CTP + H+ + 1,2-dioctadec-11-enoyl-sn-glycerol 3-phosphate -> CDP-1,2-dioctadec-11-enoylglycerol + Diphosphate  (cytosol)
   Genes: WP_000922422.1 or SEEE5518_RS25415

84. CDP-Diacylglycerol pyrophostatase (n-C18:1) (CDAPPA181), EC 3.6.1.26
   CDP-1,2-dioctadec-11-enoylglycerol + H2O -> CMP + 2 H+ + 1,2-dioctadec-11-enoyl-sn-glycerol 3-phosphate  (cytosol)
   Genes: SEEE5518_RS32800 or WP_000750762.1

85. Phosphatidylglycerol synthase (n-C18:1) (PGSA181), EC 2.7.8.5
   CDP-1,2-dioctadec-11-enoylglycerol + Glycerol 3-phosphate -> CMP + H+ + Phosphatidylglycerophosphate (dioctadec-11-enoyl, n-C18:1)  (cytosol)
   Genes: WP_001160192.1 or SEEE5518_RS39915

86. phosphatidylglycerol phosphate phosphatase (n-C18:1) (PGPP181), EC 3.1.3.27
   H2O + Phosphatidylglycerophosphate (dioctadec-11-enoyl, n-C18:1) -> Phosphatidylglycerol (dioctadec-11-enoyl, n-C18:1) + phosphate  (cytosol)
   Genes: (SEEE5518_RS41045 or WP_000154063.1) or (SEEE5518_RS34400 or WP_000948651.1)

87. Phosphatidylserine syntase (n-C18:1) (PSSA181), EC 2.7.8.8
   CDP-1,2-dioctadec-11-enoylglycerol + L-serine -> CMP + H+ + phosphatidylserine (dioctadec-11-enoyl, n-C18:1)  (cytosol)
   Genes: SEEE5518_RS25270

88. Phosphatidylserine decarboxylase (n-C18:1) (PSD181), EC 4.1.1.65
   H+ + phosphatidylserine (dioctadec-11-enoyl, n-C18:1) -> CO2 + phosphatidylethanolamine (dioctadec-11-enoyl, n-C18:1)  (cytosol)
   Genes: SEEE5518_RS38415

89. Lysophospholipase L1 (2-acylglycerophosphotidate, n-C18:1) (LPLIPAL1A181), EC 3.1.1.5
   1-octadec-11-enoyl-sn-glycerol 3-phosphate + H2O -> Glycerol 3-phosphate + H+ + octadecenoate (n-C18:1)  (cytosol)
   Genes: SEEE5518_RS37410 or WP_000487682.1

90. anteisopentadecanoyl-glycerol-3-phosphate O-acyltransferase (G3PATAI15), EC 2.3.1.15
   fa4coa,Anteiso-C15:0 CoA Anteisopentadecanoyl-CoA + Glycerol 3-phosphate + H+ -> 1-anteisopentadecanoyl-sn-glycerol 3-phosphate (12-methyl-tetradecanoyl, anteiso-C15) + CoA  (cytosol)
   Genes: (WP_001272784.1 or SEEE5518_RS38945) or (SEEE5518_RS34675 and SEEE5518_RS32165)

91. anteisopentadecanoyl-1-acylglycerol-3-phosphate O-acyltransferase (ACOAAGPATAI15), EC 2.3.1.51
   1-anteisopentadecanoyl-sn-glycerol 3-phosphate (12-methyl-tetradecanoyl, anteiso-C15) + fa4coa,Anteiso-C15:0 CoA Anteisopentadecanoyl-CoA -> CoA + H+ + 1,2-dianteisopentadecanoyl-sn-glycerol 3-phosphate (12-methyl-tetradecanoyl, anteiso-C15)  (cytosol)
   Genes: SEEE5518_RS34840 or WP_000965730.1

92. anteisopentadecanoyl-phosphatidate cytidylyltransferase (DASYNAI15), EC 2.7.7.41
   CTP + H+ + 1,2-dianteisopentadecanoyl-sn-glycerol 3-phosphate (12-methyl-tetradecanoyl, anteiso-C15) -> CDP-1,2-dianteisopentadecanoylglycerol (12-methyl-tetradecanoyl, anteiso-C15) + Diphosphate  (cytosol)
   Genes: SEEE5518_RS25415 or WP_000922422.1

93. anteisopentadecanoyl-CDPdiacylglycerolsn-glycerol-3-phosphate 3-phosphatidyltransferase (PGSAAI15), EC 2.7.8.5
   CDP-1,2-dianteisopentadecanoylglycerol (12-methyl-tetradecanoyl, anteiso-C15) + Glycerol 3-phosphate -> CMP + H+ + Phosphatidylglycerophosphate (12-methyl-tetradecanoyl, anteiso-C15)  (cytosol)
   Genes: WP_001160192.1 or SEEE5518_RS39915

94. anteisopentadecanoyl-Phosphatidylglycerophosphate phosphohydrolase (PGPPAI15), EC 3.1.3.27
   H2O + Phosphatidylglycerophosphate (12-methyl-tetradecanoyl, anteiso-C15) -> Phosphatidylglycerol (12-methyl-tetradecanoyl, anteiso-C15) + phosphate  (cytosol)
   Genes: (WP_000154063.1 or SEEE5518_RS41045) or (WP_000948651.1 or SEEE5518_RS34400)

95. anteisopentadecanoyl-CDPdiacylglycerol-serine O-phosphatidyltransferase (PSSAAI15), EC 2.7.8.8
   CDP-1,2-dianteisopentadecanoylglycerol (12-methyl-tetradecanoyl, anteiso-C15) + L-serine -> CMP + H+ + Phosphatidylserine (12-methyl-tetradecanoyl, anteiso-C15)  (cytosol)
   Genes: SEEE5518_RS25270

96. anteisopentadecanoyl-phosphatidylserine decarboxylase (PSDAI15), EC 4.1.1.65
   H+ + Phosphatidylserine (12-methyl-tetradecanoyl, anteiso-C15) -> CO2 + Phosphatidylethanolamine (12-methyl-tetradecanoyl, anteiso-C15)  (cytosol)
   Genes: SEEE5518_RS38415

97. anteisoheptadecanoyl-glycerol-3-phosphate O-acyltransferase (G3PATAI17), EC 2.3.1.15
   fa12coa,Anteiso-C17:0 CoA Anteisoheptadecanoyl-CoA + Glycerol 3-phosphate -> 1-anteisoheptadecanoyl-sn-glycerol 3-phosphate (14-methyl-hexadecanoyl, anteiso-C17) + CoA  (cytosol)
   Genes: (SEEE5518_RS38945 or WP_001272784.1) or (SEEE5518_RS32165 and SEEE5518_RS34675)

98. anteisoheptadecanoyl-1-acylglycerol-3-phosphate O-acyltransferase (ACOAAGPATAI17), EC 2.3.1.51
   1-anteisoheptadecanoyl-sn-glycerol 3-phosphate (14-methyl-hexadecanoyl, anteiso-C17) + fa12coa,Anteiso-C17:0 CoA Anteisoheptadecanoyl-CoA -> CoA + 1,2-dianteisoheptadecanoyl-sn-glycerol 3-phosphate (14-methyl-hexadecanoyl, anteiso-C17)  (cytosol)
   Genes: SEEE5518_RS34840 or WP_000965730.1

99. anteisoheptadecanoyl-phosphatidate cytidylyltransferase (DASYNAI17), EC 2.7.7.41
   CTP + H+ + 1,2-dianteisoheptadecanoyl-sn-glycerol 3-phosphate (14-methyl-hexadecanoyl, anteiso-C17) -> CDP-1,2-dianteisoheptadecanoylglycerol (14-methyl-hexadecanoyl, anteiso-C17) + Diphosphate  (cytosol)
   Genes: WP_000922422.1 or SEEE5518_RS25415

100. anteisoheptadecanoyl-CDPdiacylglycerolsn-glycerol-3-phosphate 3-phosphatidyltransferase (PGSAAI17), EC 2.7.8.5
   CDP-1,2-dianteisoheptadecanoylglycerol (14-methyl-hexadecanoyl, anteiso-C17) + Glycerol 3-phosphate -> CMP + H+ + Phosphatidylglycerophosphate (14-methyl-hexadecanoyl, anteiso-C17)  (cytosol)
   Genes: WP_001160192.1 or SEEE5518_RS39915

101. anteisoheptadecanoyl-Phosphatidylglycerophosphate phosphohydrolase (PGPPAI17), EC 3.1.3.27
   H2O + Phosphatidylglycerophosphate (14-methyl-hexadecanoyl, anteiso-C17) -> Phosphatidylglycerol (14-methyl-hexadecanoyl, anteiso-C17) + phosphate  (cytosol)
   Genes: (WP_000154063.1 or SEEE5518_RS41045) or (SEEE5518_RS34400 or WP_000948651.1)

102. anteisoheptadecanoyl-CDPdiacylglycerol-serine O-phosphatidyltransferase (PSSAAI17), EC 2.7.8.8
   CDP-1,2-dianteisoheptadecanoylglycerol (14-methyl-hexadecanoyl, anteiso-C17) + L-serine -> CMP + H+ + Phosphatidylserine (14-methyl-hexadecanoyl, anteiso-C17)  (cytosol)
   Genes: SEEE5518_RS25270